One subsystem of GCA_900200035.1 (dienerlab/2026_strain_course), a genome-scale metabolic model of an organism or community that the file does not name: 6 reactions and 14 genes.

reaction | equation | compartment | EC | gene rule | PMID
glycerol hydro-lyase (3-hydroxypropanal-forming) | Glycerol → H2O + 3-Hydroxypropanal | cytosol | 4.2.1.30 | FZTC01000023_1_24 and FZTC01000023_1_25 | -
propane-1,3-diol:NAD+ 1-oxidoreductase | NAD + 1,3-Propanediol ⇌ H+ + NADH + 3-Hydroxypropanal | cytosol | 1.1.1.202 | FZTC01000006_1_37 or FZTC01000012_1_157 or FZTC01000018_1_22 or FZTC01000022_1_315 | -
Glycerol hydro-lyase | Glycerol → H2O + Lactaldehyde | cytosol | 4.2.1.30 | FZTC01000023_1_24 and FZTC01000023_1_25 | -
Propane-1,3-diol:NAD+ 1-oxidoreductase | H+ + NADH + Propanal ⇌ NAD + Optal | cytosol | 1.1.1.1 | FZTC01000006_1_37 or FZTC01000009_1_76 or FZTC01000010_1_87 or FZTC01000012_1_157 or FZTC01000014_1_18 or FZTC01000018_1_14 or FZTC01000018_1_22 or FZTC01000019_1_132 or FZTC01000019_1_240 or FZTC01000019_1_787 or FZTC01000022_1_315 or FZTC01000023_1_36 | -
Glycerol hydro-lyase | Glycerol → H2O + L-Lactaldehyde | cytosol | 4.2.1.30 | FZTC01000023_1_24 and FZTC01000023_1_25 | -
Glycerol hydro-lyase | Glycerol → H2O + D-Lactaldehyde | cytosol | 4.2.1.30 | FZTC01000023_1_24 and FZTC01000023_1_25 | -

Subsystem: glycerol degradation III